mono-trans, poly-cis decaprenyl phosphate biosynthesis in an organism or community that the file does not name
Subsystem of 370_genome (pavan-kumar-s/community_modelling), a genome-scale metabolic model of an organism or community that the file does not name. It holds 3 reactions and 1 gene.

1. Isopentenyl-diphosphate delta3-delta2-isomerase, EC 5.3.3.2
   Isopentenyldiphosphate ⇌ DMAPP  (cytosol)

2. Isopentenyl phosphate isomerase, EC 5.3.3.2
   Isopentenyl phosphate ⇌ DMAP  (cytosol)

3. (2Z,6E)-farnesyl-diphosphate:isopentenyl-diphosphate farnesylcistransferase (adding 7 isopentenyl units), EC 2.5.1.86
   7 Isopentenyldiphosphate + (2Z,6E)-Farnesyl diphosphate → 9 H+ + 7 PPi + (2Z,6Z,10Z,14Z,18Z,22Z,26Z,30Z,34E)-Decaprenyl diphosphate  (cytosol)
   Genes: NODE_2_40234_39512